One subsystem of Lactobacillus rhamnosus strain Lrh6 (Tjmoutinho/Lactobacillus), a genome-scale metabolic model of Lacticaseibacillus rhamnosus: 4 reactions and 3 genes.
The model file names no subsystems; reactions are grouped by the subsystem or pathway that their identifiers have in BiGG, VMH, KEGG or MetaCyc, so a group may be only a fragment of its pathway.

1. rxn03366, EC 1.2.1.-
   H2O + NADP + 5-(2'-Formylethyl)-4,6-dihydroxypicolinate ⇌ NADPH + 2 H+ + 5-(2'-Carboxyethyl)-4,6-dihydroxypicolinate  (cytosol)
   Genes: 47715_._153_._peg_._375

2. rxn03365, EC 1.2.1.-
   H2O + NAD + 5-(2'-Formylethyl)-4,6-dihydroxypicolinate ⇌ NADH + 2 H+ + 5-(2'-Carboxyethyl)-4,6-dihydroxypicolinate  (cytosol)
   Genes: 47715_._153_._peg_._375

3. 2-oxoadipate dehydrogenase complex, EC 1.2.4.2, 1.8.1.4, 2.3.1.61
   NAD + CoA + H+ + 2-Oxoadipate ⇌ NADH + CO2 + Glutaryl-CoA  (cytosol)
   Genes: 47715_._153_._peg_._444

4. Indole-3-acetamide amidohydrolase, EC 3.5.1.4
   H2O + Indole-3-acetamide → NH3 + Indoleacetate  (cytosol)
   Genes: 47715_._153_._peg_._2468

Subsystem: Tryptophan metabolism